MAG1 (Sahak212/metabolic_models): inosine-5'-phosphate biosynthesis I
Organism: an organism or community that the file does not name
4 reactions and 3 genes.

- Adenylosuccinate ⇌ AMP + Fumarate in the cytosol. N6-(1,2-dicarboxyethyl)AMP AMP-lyase (fumarate-forming) (EC 4.3.2.2), encoded by gnl_Prokka_MAG1_2_2053903_2055141. KEGG R01083; MetaNetX MNXR95493.
- SAICAR ⇌ H+ + Fumarate + AICAR in the cytosol. 1-(5'-Phosphoribosyl)-5-amino-4-(N-succinocarboxamide)-imidazole AMP-lyase (EC 4.3.2.2), encoded by gnl_Prokka_MAG1_2_2053903_2055141. MetaNetX MNXR95494.
- 10-Formyltetrahydrofolate + AICAR ⇌ Tetrahydrofolate + FAICAR in the cytosol. 10-Formyltetrahydrofolate:5'-phosphoribosyl-5-amino-4-imidazolecarboxamide formyltransferase (EC 2.1.2.3), encoded by gnl_Prokka_MAG1_2_2298779_2297298. KEGG R04560; MetaNetX MNXR95639.
- ATP + L-Aspartate + 5'-Phosphoribosyl-4-carboxy-5-aminoimidazole → H+ + ADP + Phosphate + SAICAR in the cytosol. 1-(5-Phosphoribosyl)-5-amino-4-carboxyimidazole:L-aspartate ligase (ADP-forming) (EC 6.3.2.6), encoded by gnl_Prokka_MAG1_2_234007_234714. MetaNetX MNXR103158.

Genes: gnl_Prokka_MAG1_2_2053903_2055141, gnl_Prokka_MAG1_2_2298779_2297298, gnl_Prokka_MAG1_2_234007_234714